AGORA2 Escherichia coli MP021017 9: Taurine and hypotaurine metabolism
Organism: Escherichia coli MP021017 9
3 reactions and 9 genes.

- L-cysteate(1-) + H+ => CO2 + Taurine in the cytosol. 3-Sulfoalanine Carboxy-Lyase (EC 4.1.1.15, 4.1.1.29), encoded by WP_032285682.1 or WP_003987921.1. Rhea 25224; KEGG R01682; MetaNetX MNXR101032.
- L-arginine + Taurine <=> Ornithine + Taurocyamine in the cytosol. L-arginine:taurine amidinotransferase, encoded by ECMP0210179_RS13580 or ECMP0210179_RS22215 or ECMP0210179_RS00550 or WP_001410759.1 or ECMP0210179_RS04240 or WP_000130189.1.
- H2O + Hypotaurine + NAD+ <=> H+ + NADH + Taurine in the cytosol. Hypotaurine:NAD+ Oxidoreductase, encoded by WP_001631876.1. MetaNetX MNXR105333.